2-Oxocarboxylic acid metabolism - Sphingopyxis sp. YF1
KEGG pathway spyf01210
Organism: Sphingopyxis sp. YF1 (Prokaryotes > Bacteria > Alphaproteobacteria > Sphingopyxis)
The steps and any description are KEGG's general ones. This genome's genes are matched to them by orthology.
Class: Pathway map

Valine/isoleucine biosynthesis, pyruvate => valine / 2-oxobutanoate => isoleucine (module M00019, complete in this genome):
Step 1: Pyruvate => (S)-2-Acetolactate. (S)-2-Acetolactate + CO2 <=> 2 Pyruvate (R00226, EC 2.2.1.6). Catalysed by acetolactate synthase I/II/III large subunit: ilvB (EAO27_10365), EAO27_10925, EAO27_12000; acetolactate synthase I/III small subunit: ilvN (EAO27_10370).
Step 2: (S)-2-Acetolactate <=> 3-Hydroxy-3-methyl-2-oxobutanoic acid (R05071, EC 1.1.1.86). Catalysed by ketol-acid reductoisomerase: ilvC (EAO27_10375).
Step 3: 3-Hydroxy-3-methyl-2-oxobutanoic acid => (R)-2,3-Dihydroxy-3-methylbutanoate. (R)-2,3-Dihydroxy-3-methylbutanoate + NADP+ <=> 3-Hydroxy-3-methyl-2-oxobutanoic acid + NADPH + H+ (R04440, EC 1.1.1.86). Catalysed by ketol-acid reductoisomerase: ilvC.
Alternative to steps 2-3: (S)-2-Acetolactate => (R)-2,3-Dihydroxy-3-methylbutanoate. (R)-2,3-Dihydroxy-3-methylbutanoate + NADP+ <=> (S)-2-Acetolactate + NADPH + H+ (R04439, EC 1.1.1.86). Catalysed by ketol-acid reductoisomerase: ilvC.
Step 4: (R)-2,3-Dihydroxy-3-methylbutanoate => 3-Methyl-2-oxobutanoic acid. (R)-2,3-Dihydroxy-3-methylbutanoate <=> 3-Methyl-2-oxobutanoic acid + H2O (R04441, EC 4.2.1.9). Catalysed by dihydroxy-acid dehydratase: EAO27_10410.
Step 5: 3-Methyl-2-oxobutanoic acid <=> L-Valine. L-Valine + 2-Oxoglutarate <=> 3-Methyl-2-oxobutanoic acid + L-Glutamate (R01214, EC 2.6.1.42). Catalysed by branched-chain amino acid aminotransferase: EAO27_14300.
Step 6: New starting compound: 2-Oxobutanoate => (S)-2-Aceto-2-hydroxybutanoate. Pyruvate + 2-Oxobutanoate <=> (S)-2-Aceto-2-hydroxybutanoate + CO2 (R08648, EC 2.2.1.6). Catalysed by acetolactate synthase I/II/III large subunit: ilvB, EAO27_10925, EAO27_12000; acetolactate synthase I/III small subunit: ilvN.
Step 7: (S)-2-Aceto-2-hydroxybutanoate <=> (R)-3-Hydroxy-3-methyl-2-oxopentanoate (R05069, EC 1.1.1.86). Catalysed by ketol-acid reductoisomerase: ilvC.
Step 8: (R)-3-Hydroxy-3-methyl-2-oxopentanoate => (R)-2,3-Dihydroxy-3-methylpentanoate. (R)-2,3-Dihydroxy-3-methylpentanoate + NADP+ <=> (R)-3-Hydroxy-3-methyl-2-oxopentanoate + NADPH + H+ (R05068, EC 1.1.1.86). Catalysed by ketol-acid reductoisomerase: ilvC.
Step 9: (R)-2,3-Dihydroxy-3-methylpentanoate => (S)-3-Methyl-2-oxopentanoic acid. (R)-2,3-Dihydroxy-3-methylpentanoate <=> (S)-3-Methyl-2-oxopentanoic acid + H2O (R05070, EC 4.2.1.9). Catalysed by dihydroxy-acid dehydratase: EAO27_10410.
Step 10: (S)-3-Methyl-2-oxopentanoic acid <=> L-Isoleucine. L-Isoleucine + 2-Oxoglutarate <=> (S)-3-Methyl-2-oxopentanoic acid + L-Glutamate (R02199, EC 2.6.1.42). Catalysed by branched-chain amino acid aminotransferase: EAO27_14300.

Citrate cycle, first carbon oxidation, oxaloacetate => 2-oxoglutarate (module M00010, complete in this genome):
Step 1: Oxaloacetate + Acetyl-CoA => Citrate. Citrate + CoA <=> Acetyl-CoA + H2O + Oxaloacetate (R00351, EC 2.3.3.1). Catalysed by citrate synthase: EAO27_07960, EAO27_07965, EAO27_08370.
Step 2: Citrate => Isocitrate. Citrate <=> cis-Aconitate + H2O (R01325, EC 4.2.1.3). Catalysed by aconitate hydratase A / 2-methylisocitrate dehydratase: acnA (EAO27_01305). Then: Isocitrate <=> cis-Aconitate + H2O (R01900, EC 4.2.1.3). Catalysed by aconitate hydratase A / 2-methylisocitrate dehydratase: acnA. Alternatively: Citrate <=> Isocitrate (R01324, EC 4.2.1.3). Catalysed by aconitate hydratase A / 2-methylisocitrate dehydratase: acnA.
Step 3: Isocitrate => 2-Oxoglutarate. Isocitrate + NADP+ <=> Oxalosuccinate + NADPH + H+ (R01899, EC 1.1.1.42). Catalysed by isocitrate dehydrogenase: EAO27_03430. Then: Oxalosuccinate <=> 2-Oxoglutarate + CO2 (R00268, EC 1.1.1.42). Catalysed by isocitrate dehydrogenase: EAO27_03430. Alternatively: Isocitrate + NADP+ <=> 2-Oxoglutarate + CO2 + NADPH + H+ (R00267, EC 1.1.1.42). Catalysed by isocitrate dehydrogenase: EAO27_03430.

Ornithine biosynthesis, glutamate => ornithine (module M00028, complete in this genome):
Step 1: L-Glutamate => N-Acetyl-L-glutamate. Acetyl-CoA + L-Glutamate <=> CoA + N-Acetyl-L-glutamate (R00259, EC 2.3.1.1). Catalysed by glutamate N-acetyltransferase / amino-acid N-acetyltransferase: argJ (EAO27_15330).
Step 2: N-Acetyl-L-glutamate => N-Acetyl-L-glutamate 5-phosphate. ATP + N-Acetyl-L-glutamate <=> ADP + N-Acetyl-L-glutamate 5-phosphate (R02649, EC 2.7.2.8). Catalysed by acetylglutamate kinase: argB (EAO27_19095).
Step 3: N-Acetyl-L-glutamate 5-phosphate => N-Acetyl-L-glutamate 5-semialdehyde. N-Acetyl-L-glutamate 5-semialdehyde + Orthophosphate + NADP+ <=> N-Acetyl-L-glutamate 5-phosphate + NADPH + H+ (R03443, EC 1.2.1.38). Catalysed by N-acetyl-gamma-glutamyl-phosphate reductase: argC (EAO27_11615).
Step 4: N-Acetyl-L-glutamate 5-semialdehyde => N-Acetylornithine. N-Acetylornithine + 2-Oxoglutarate <=> N-Acetyl-L-glutamate 5-semialdehyde + L-Glutamate (R02283, EC 2.6.1.11). Catalysed by acetylornithine/N-succinyldiaminopimelate aminotransferase: EAO27_07355.
Step 5: N-Acetylornithine => L-Ornithine. N-Acetylornithine + L-Glutamate <=> L-Ornithine + N-Acetyl-L-glutamate (R02282, EC 2.3.1.35). Catalysed by glutamate N-acetyltransferase / amino-acid N-acetyltransferase: argJ.

Leucine biosynthesis, 2-oxoisovalerate => 2-oxoisocaproate (module M00432, complete in this genome):
Step 1: 3-Methyl-2-oxobutanoic acid + Acetyl-CoA => alpha-Isopropylmalate. alpha-Isopropylmalate + CoA <=> Acetyl-CoA + 3-Methyl-2-oxobutanoic acid + H2O (R01213, EC 2.3.3.13). Catalysed by 2-isopropylmalate synthase: leuA (EAO27_11070).
Step 2: alpha-Isopropylmalate => (2R,3S)-3-Isopropylmalate. alpha-Isopropylmalate <=> 2-Isopropylmaleate + H2O (R03968, EC 4.2.1.33). Catalysed by 3-isopropylmalate/(R)-2-methylmalate dehydratase large subunit: leuC (EAO27_02105), leuC (EAO27_09175); 3-isopropylmalate/(R)-2-methylmalate dehydratase small subunit: leuD (EAO27_02100), leuD (EAO27_09170). Then: (2R,3S)-3-Isopropylmalate <=> 2-Isopropylmaleate + H2O (R04001, EC 4.2.1.33). Catalysed by 3-isopropylmalate/(R)-2-methylmalate dehydratase large subunit: leuC; 3-isopropylmalate/(R)-2-methylmalate dehydratase small subunit: leuD.
Step 3: (2R,3S)-3-Isopropylmalate => 4-Methyl-2-oxopentanoate. (2R,3S)-3-Isopropylmalate + NAD+ <=> (2S)-2-Isopropyl-3-oxosuccinate + NADH + H+ (R04426, EC 1.1.1.85). Catalysed by 3-isopropylmalate dehydrogenase: leuB (EAO27_08780). Then: 4-Methyl-2-oxopentanoate + CO2 <=> (2S)-2-Isopropyl-3-oxosuccinate (R01652). Non-enzymatic.

Isoleucine biosynthesis, pyruvate => 2-oxobutanoate (module M00535, partly present):
Step 1: Pyruvate => (R)-2-Methylmalate. Reaction R07399. No gene is listed for this step.
Step 2: (R)-2-Methylmalate => 2-Methylmaleate. (R)-2-Methylmalate <=> 2-Methylmaleate + H2O (R03896, EC 4.2.1.35). Catalysed by 3-isopropylmalate/(R)-2-methylmalate dehydratase large subunit: leuC; 3-isopropylmalate/(R)-2-methylmalate dehydratase small subunit: leuD.
Step 3: 2-Methylmaleate => D-erythro-3-Methylmalate. 2-Methylmaleate + H2O <=> D-erythro-3-Methylmalate (R03898, EC 4.2.1.35). Catalysed by 3-isopropylmalate/(R)-2-methylmalate dehydratase large subunit: leuC; 3-isopropylmalate/(R)-2-methylmalate dehydratase small subunit: leuD.
Step 4: D-erythro-3-Methylmalate => 2-Oxobutanoate. 2-Oxobutanoate + CO2 + NADH + H+ <=> D-erythro-3-Methylmalate + NAD+ (R00994, EC 1.1.1.85). Catalysed by 3-isopropylmalate dehydrogenase: leuB.

Further reactions:
L-Aspartate => 4-Phospho-L-aspartate. ATP + L-Aspartate <=> ADP + 4-Phospho-L-aspartate (R00480, EC 2.7.2.4). Catalysed by aspartate kinase: EAO27_13010.
4-Phospho-L-aspartate => L-Aspartate 4-semialdehyde. L-Aspartate 4-semialdehyde + Orthophosphate + NADP+ <=> 4-Phospho-L-aspartate + NADPH + H+ (R02291, EC 1.2.1.11). Catalysed by aspartate-semialdehyde dehydrogenase: EAO27_15410.
Links 2-Oxoglutarate + L-Phenylalanine and L-Glutamate + Phenylpyruvate. L-Phenylalanine + 2-Oxoglutarate <=> Phenylpyruvate + L-Glutamate (R00694, EC 2.6.1.1). Catalysed by aspartate aminotransferase: EAO27_01145, EAO27_13855.
Links 2-Oxoglutarate + L-Tyrosine and L-Glutamate + 3-(4-Hydroxyphenyl)pyruvate. L-Tyrosine + 2-Oxoglutarate <=> 3-(4-Hydroxyphenyl)pyruvate + L-Glutamate (R00734, EC 2.6.1.1). Catalysed by aspartate aminotransferase: EAO27_01145, EAO27_13855.
2-Oxoglutarate => Succinyl-CoA. 2 Reduced ferredoxin + Succinyl-CoA + CO2 + 2 H+ <=> 2 Oxidized ferredoxin + 2-Oxoglutarate + CoA (R01197, EC 1.2.7.11, 1.2.7.3). Catalysed by 2-oxoglutarate/2-oxoacid ferredoxin oxidoreductase subunit alpha: EAO27_07050; 2-oxoglutarate/2-oxoacid ferredoxin oxidoreductase subunit beta: EAO27_07055.
2-Oxoglutarate => Succinyl-CoA. 2-Oxoglutarate + CoA + NAD+ <=> Succinyl-CoA + CO2 + NADH + H+ (R08549, EC 1.2.1.105). Catalysed by 2-oxoglutarate dehydrogenase E1 component: EAO27_02265; dihydrolipoyl dehydrogenase: lpdA (EAO27_02285), lpdA (EAO27_09645); 2-oxoglutarate dehydrogenase E2 component (dihydrolipoamide succinyltransferase): odhB (EAO27_02270).
2-Oxoadipate => Glutaryl-CoA. 2-Oxoadipate + CoA + NAD+ <=> Glutaryl-CoA + CO2 + NADH + H+ (R01933, EC 1.2.1.-). Catalysed by dihydrolipoyl dehydrogenase: lpdA; 2-oxoglutarate dehydrogenase E2 component (dihydrolipoamide succinyltransferase): odhB.
Pyruvate => Acetyl-CoA. Pyruvate + CoA + NAD+ <=> Acetyl-CoA + CO2 + NADH + H+ (R00209, EC 1.2.1.104). Catalysed by pyruvate dehydrogenase E1 component subunit alpha: pdhA (EAO27_06465); pyruvate dehydrogenase E1 component subunit beta: EAO27_06470; dihydrolipoyl dehydrogenase: lpdA; pyruvate dehydrogenase E2 component (dihydrolipoyllysine-residue acetyltransferase): EAO27_09655.
Pyruvate => Acetyl-CoA. 2 Reduced ferredoxin + Acetyl-CoA + CO2 + 2 H+ <=> 2 Oxidized ferredoxin + Pyruvate + CoA (R01196, EC 1.2.7.11). Catalysed by 2-oxoglutarate/2-oxoacid ferredoxin oxidoreductase subunit alpha: EAO27_07050; 2-oxoglutarate/2-oxoacid ferredoxin oxidoreductase subunit beta: EAO27_07055.
3-Methyl-2-oxobutanoic acid => 2-Methylpropanoyl-CoA. 3-Methyl-2-oxobutanoic acid + CoA + NAD+ <=> 2-Methylpropanoyl-CoA + CO2 + NADH + H+ (R01210, EC 1.2.1.25). Catalysed by 2-oxoisovalerate dehydrogenase E1 component subunit alpha: EAO27_07655; 2-oxoisovalerate dehydrogenase E1 component subunit beta: EAO27_07660; dihydrolipoyl dehydrogenase: lpdA; 2-oxoisovalerate dehydrogenase E2 component (dihydrolipoyl transacylase): EAO27_07665; 2-oxoisovalerate dehydrogenase E1 component: EAO27_19190.
2-Oxobutanoate <=> (S)-2-Aminobutanoate. (S)-2-Aminobutanoate + 2-Oxoglutarate <=> 2-Oxobutanoate + L-Glutamate (R10991, EC 2.6.1.42). Catalysed by branched-chain amino acid aminotransferase: EAO27_14300.
(S)-3-Methyl-2-oxopentanoic acid => (S)-2-Methylbutanoyl-CoA. (S)-3-Methyl-2-oxopentanoic acid + CoA + NAD+ <=> (S)-2-Methylbutanoyl-CoA + CO2 + NADH + H+ (R03171, EC 1.2.1.25). Catalysed by 2-oxoisovalerate dehydrogenase E1 component subunit alpha: EAO27_07655; 2-oxoisovalerate dehydrogenase E1 component subunit beta: EAO27_07660; dihydrolipoyl dehydrogenase: lpdA; 2-oxoisovalerate dehydrogenase E2 component (dihydrolipoyl transacylase): EAO27_07665; 2-oxoisovalerate dehydrogenase E1 component: EAO27_19190.
Oxaloacetate <=> L-Aspartate. L-Aspartate + 2-Oxoglutarate <=> Oxaloacetate + L-Glutamate (R00355, EC 2.6.1.1). Catalysed by aspartate aminotransferase: EAO27_01145, EAO27_13855.
alpha-Isopropylmalate => (2R,3S)-3-Isopropylmalate. (2R,3S)-3-Isopropylmalate <=> alpha-Isopropylmalate (R10170, EC 4.2.1.33). Catalysed by 3-isopropylmalate/(R)-2-methylmalate dehydratase large subunit: leuC; 3-isopropylmalate/(R)-2-methylmalate dehydratase small subunit: leuD.
(2R,3S)-3-Isopropylmalate => 4-Methyl-2-oxopentanoate. (2R,3S)-3-Isopropylmalate + NAD+ <=> 4-Methyl-2-oxopentanoate + CO2 + NADH + H+ (R10052, EC 1.1.1.85). Catalysed by 3-isopropylmalate dehydrogenase: leuB.
4-Methyl-2-oxopentanoate <=> L-Leucine. L-Leucine + 2-Oxoglutarate <=> 4-Methyl-2-oxopentanoate + L-Glutamate (R01090, EC 2.6.1.42). Catalysed by branched-chain amino acid aminotransferase: EAO27_14300.
4-Methyl-2-oxopentanoate => 3-Methylbutanoyl-CoA. 4-Methyl-2-oxopentanoate + CoA + NAD+ <=> 3-Methylbutanoyl-CoA + CO2 + NADH + H+ (R01651, EC 1.2.1.25). Catalysed by 2-oxoisovalerate dehydrogenase E1 component subunit alpha: EAO27_07655; 2-oxoisovalerate dehydrogenase E1 component subunit beta: EAO27_07660; dihydrolipoyl dehydrogenase: lpdA; 2-oxoisovalerate dehydrogenase E2 component (dihydrolipoyl transacylase): EAO27_07665; 2-oxoisovalerate dehydrogenase E1 component: EAO27_19190.
2-(2'-Methylthio)ethylmalic acid <=> 3-(2'-Methylthio)ethylmalic acid (R08620, EC 4.2.1.170). Catalysed by 3-isopropylmalate/(R)-2-methylmalate dehydratase large subunit: leuC.
Links 2-Oxo-5-methylthiopentanoic acid and Homomethionine. 2-Oxo-5-methylthiopentanoic acid + L-Amino acid <=> Homomethionine + 2-Oxo acid (R08622, EC 2.6.1.-). Catalysed by branched-chain amino acid aminotransferase: EAO27_14300.
2-(3'-Methylthio)propylmalic acid <=> 3-(3'-Methylthio)propylmalic acid (R08624, EC 4.2.1.170). Catalysed by 3-isopropylmalate/(R)-2-methylmalate dehydratase large subunit: leuC.
Links 2-Oxo-6-methylthiohexanoic acid and Dihomomethionine. 2-Oxo-6-methylthiohexanoic acid + L-Amino acid <=> Dihomomethionine + 2-Oxo acid (R08626, EC 2.6.1.-). Catalysed by branched-chain amino acid aminotransferase: EAO27_14300.
2-(4'-Methylthio)butylmalic acid <=> 3-(4'-Methylthio)butylmalic acid (R08628, EC 4.2.1.170). Catalysed by 3-isopropylmalate/(R)-2-methylmalate dehydratase large subunit: leuC.
2-(5'-Methylthio)pentylmalic acid <=> 3-(5'-Methylthio)pentylmalic acid (R08634, EC 4.2.1.170). Catalysed by 3-isopropylmalate/(R)-2-methylmalate dehydratase large subunit: leuC.
2-(6'-Methylthio)hexylmalic acid <=> 3-(6'-Methylthio)hexylmalic acid (R08641, EC 4.2.1.170). Catalysed by 3-isopropylmalate/(R)-2-methylmalate dehydratase large subunit: leuC.
2-(7'-Methylthio)heptylmalic acid <=> 3-(7'-Methylthio)heptylmalic acid (R08645, EC 4.2.1.170). Catalysed by 3-isopropylmalate/(R)-2-methylmalate dehydratase large subunit: leuC.

Modules complete in this genome:
Valine/isoleucine biosynthesis, pyruvate => valine / 2-oxobutanoate => isoleucine (M00019)
Ornithine biosynthesis, glutamate => ornithine (M00028)
Citrate cycle, first carbon oxidation, oxaloacetate => 2-oxoglutarate (M00010)
Citrate cycle, second carbon oxidation, 2-oxoglutarate => oxaloacetate (M00011)
Leucine biosynthesis, 2-oxoisovalerate => 2-oxoisocaproate (M00432)
Pyruvate oxidation, pyruvate => acetyl-CoA (M00307)
